N10-formyl-tetrahydrofolate biosynthesis in an organism or community that the file does not name
Subsystem of EL (cumbof/muODE), a genome-scale metabolic model of an organism or community that the file does not name. It holds 6 reactions and 2 genes.

- 5-Methyltetrahydropteroyltri-L-glutamate + Selenohomocysteine ⇌ Tetrahydropteroyltri-L-glutamate + Selenomethionine in the cytosol. 5-methyltetrahydropteroyltri-L-glutamate:L-selenohomocysteine Se-methyltransferase (EC 2.1.1.14), no gene assigned.
- H2O + Glycine + 5-10-Methylenetetrahydrofolate ⇌ L-Serine + Tetrahydrofolate in the cytosol. 5,10-Methylenetetrahydrofolate:glycine hydroxymethyltransferase (EC 2.1.2.1), encoded by CP001726_1_1034.
- L-Serine + H4MPT → H2O + Glycine + 5,10-Methylenetetrahydromethanopterin in the cytosol. 5,10-methylenetetrahydromethanopterin:glycine hydroxymethyltransferase (EC 2.1.2.1), encoded by CP001726_1_1034. Closed in the default model.
- NAD + Glycine + Tetrahydrofolate → CO2 + NH3 + NADH + 5-10-Methylenetetrahydrofolate in the cytosol. glycine synthase (EC 1.8.1.4), no gene assigned.
- NADP + 5-10-Methylenetetrahydrofolate ⇌ NADPH + 5-10-Methenyltetrahydrofolate in the cytosol. 5,10-methylenetetrahydrofolate:NADP+ oxidoreductase (EC 1.5.1.5), encoded by CP001726_1_2856.
- H2O + 5-10-Methenyltetrahydrofolate ⇌ H+ + 10-Formyltetrahydrofolate in the cytosol. 5,10-Methenyltetrahydrofolate 5-hydrolase(decyclizing) (EC 3.5.4.9), encoded by CP001726_1_2856.

Genes: CP001726_1_1034, CP001726_1_2856